Glycerophospholipid metabolism in Streptococcus dysgalactiae subsp. equisimilis
Subsystem of 119602.565 (emmamglass/ProbioticsAndWomensHealth), a genome-scale metabolic model of Streptococcus dysgalactiae subsp. equisimilis. It holds 10 reactions and 8 genes.
The model file names no subsystems; reactions are grouped by the subsystem or pathway that their identifiers have in BiGG, VMH, KEGG or MetaCyc, so a group may be only a fragment of its pathway.
Identifiers like lbj:LBJ_1632 are KEGG genes, often of other species, which seem to stand in for this genome's matching genes.

1. Phsophatidyl-L-serine carboxy-lyase, EC 4.1.1.65
   ps_BS + H+ <=> Phosphatidylethanolamine + CO2  (cytosol)
   Genes: lbj:LBJ_1632

2. Glycerophosphodiester phosphodiesterase (Glycerophosphoethanolamine), EC 3.1.4.2, 3.1.4.46
   Glycerophosphoethanolamine + H2O => Aminoethanol + H+ + Glycerol-3-phosphate  (cytosol)
   Genes: sda:GGS_0772

3. CDPdiacylglycerol:sn-glycerol-3-phosphate 3-phosphatidyltransferase, EC 2.7.8.5
   Glycerol-3-phosphate + CDP-diacylglycerol <=> CMP + Phosphatidylglycerophosphate + H+  (cytosol)
   Genes: sdg:SDE12394_10945

4. Phosphatidylglycerophosphate phosphohydrolase, EC 3.1.3.27
   H2O + Phosphatidylglycerophosphate <=> Phosphate + Phosphatidylglycerol  (cytosol)
   Genes: bpu:BPUM_2891

5. cardiolipin synthase, EC 2.7.8.-
   2 Phosphatidylglycerol <=> Cardiolipin + Glycerol  (cytosol)
   Genes: sdg:SDE12394_05745

6. 1.1.1.8-RXN, EC 1.1.1.94
   NAD + Glycerol-3-phosphate <=> NADH + H+ + Glycerone-phosphate  (cytosol)
   Genes: sds:SDEG_1979

7. Glycerol-3-Phosphate Dehydrogenase (Nad(P)+)-(Nadp), EC 1.1.1.94
   NADP + Glycerol-3-phosphate <=> NADPH + H+ + Glycerone-phosphate  (cytosol)
   Genes: sds:SDEG_1979

8. Glycerol-3-Phosphate Oxidase, EC 1.1.3.21
   O2 + Glycerol-3-phosphate => H2O2 + Glycerone-phosphate  (cytosol)
   Genes: sdg:SDE12394_08700

9. Sn-Glycero-3-Phosphocholine Glycerophosphohydrolase, EC 3.1.4.2, 3.1.4.46
   Glycerophosphocholine + H2O => Choline + H+ + Glycerol-3-phosphate  (cytosol)
   Genes: sda:GGS_0772

10. CTP:phosphatidate cytidyltransferase, EC 2.7.7.41
   CTP + 1,2-diacyl-sn-glycerol 3-phosphate <=> PPi + CDP-diacylglycerol  (cytosol)
   Genes: sdg:SDE12394_01065

Genes: sdg:SDE12394_10945, lbj:LBJ_1632, sdg:SDE12394_05745, bpu:BPUM_2891, sda:GGS_0772, sds:SDEG_1979, sdg:SDE12394_01065, sdg:SDE12394_08700